Pathway: Nucleotide metabolism - Campylobacter gracilis
KEGG pathway cgra01232
Organism: Campylobacter gracilis (Prokaryotes > Bacteria > Campylobacterota > Campylobacter)
Projected from a reference pathway through KEGG orthologs, so not all of it need apply to this organism.
Class: Pathway map

## Deoxyribonucleotide biosynthesis, ADP/GDP/CDP/UDP => dATP/dGTP/dCTP/dUTP (module M00053, complete in this genome)
1) ADP => dADP. dADP + Thioredoxin disulfide + H2O <=> Thioredoxin + ADP (R02017, EC 1.17.4.1). Catalysed by ribonucleoside-diphosphate reductase alpha chain: nrdA (CGRAC_2109); ribonucleoside-diphosphate reductase beta chain: nrdB (CGRAC_0507).
2) dADP <=> dATP. ATP + dADP <=> ADP + dATP (R01137, EC 2.7.4.6). Catalysed by nucleoside-diphosphate kinase: ndk (CGRAC_1842).
3) New starting compound: GDP => dGDP. dGDP + Thioredoxin disulfide + H2O <=> GDP + Thioredoxin (R02019, EC 1.17.4.1). Catalysed by ribonucleoside-diphosphate reductase alpha chain: nrdA; ribonucleoside-diphosphate reductase beta chain: nrdB.
4) dGDP <=> dGTP. ATP + dGDP <=> ADP + dGTP (R01857, EC 2.7.4.6). Catalysed by nucleoside-diphosphate kinase: ndk.
5) New starting compound: CDP => dCDP. dCDP + Thioredoxin disulfide + H2O <=> Thioredoxin + CDP (R02024, EC 1.17.4.1). Catalysed by ribonucleoside-diphosphate reductase alpha chain: nrdA; ribonucleoside-diphosphate reductase beta chain: nrdB.
6) dCDP <=> dCTP. ATP + dCDP <=> ADP + dCTP (R02326, EC 2.7.4.6). Catalysed by nucleoside-diphosphate kinase: ndk.
7) New starting compound: UDP <=> dUDP. dUDP + Thioredoxin disulfide + H2O <=> Thioredoxin + UDP (R02018, EC 1.17.4.1). Catalysed by ribonucleoside-diphosphate reductase alpha chain: nrdA; ribonucleoside-diphosphate reductase beta chain: nrdB.
8) dUDP <=> dUTP. ATP + dUDP <=> ADP + dUTP (R02331, EC 2.7.4.6). Catalysed by nucleoside-diphosphate kinase: ndk.

## Guanine ribonucleotide biosynthesis, IMP => GDP,GTP (module M00050, complete in this genome)
1) IMP => Xanthosine 5'-phosphate. IMP + NAD+ + H2O <=> Xanthosine 5'-phosphate + NADH + H+ (R01130, EC 1.1.1.205). Catalysed by IMP dehydrogenase: guaB (CGRAC_0669).
2) Xanthosine 5'-phosphate => GMP. ATP + Xanthosine 5'-phosphate + Ammonia <=> AMP + Diphosphate + GMP (R01230, EC 6.3.5.2). Catalysed by GMP synthase (glutamine-hydrolysing): guaA (CGRAC_0455). Alternatively: ATP + Xanthosine 5'-phosphate + L-Glutamine + H2O <=> AMP + Diphosphate + GMP + L-Glutamate (R01231, EC 6.3.5.2). Catalysed by GMP synthase (glutamine-hydrolysing): guaA.
3) GMP <=> GDP. ATP + GMP <=> ADP + GDP (R00332, EC 2.7.4.8). Catalysed by guanylate kinase: gmk (CGRAC_0843).
4) GDP <=> GTP. ATP + GDP <=> ADP + GTP (R00330, EC 2.7.4.6). Catalysed by nucleoside-diphosphate kinase: ndk.

## Pyrimidine ribonucleotide biosynthesis, UMP => UDP/UTP,CDP/CTP (module M00052, complete in this genome)
1) UMP <=> UDP. ATP + UMP <=> ADP + UDP (R00158, EC 2.7.4.22). Catalysed by uridylate kinase: pyrH (CGRAC_0712).
2) UDP <=> UTP. ATP + UDP <=> ADP + UTP (R00156, EC 2.7.4.6). Catalysed by nucleoside-diphosphate kinase: ndk.
3) UTP => CTP. ATP + UTP + Ammonia <=> ADP + Orthophosphate + CTP (R00571, EC 6.3.4.2). Catalysed by CTP synthase: pyrG (CGRAC_2111). Alternatively: ATP + UTP + L-Glutamine + H2O <=> ADP + Orthophosphate + CTP + L-Glutamate (R00573, EC 6.3.4.2). Catalysed by CTP synthase: pyrG.
4) CTP <=> CDP. ATP + CDP <=> ADP + CTP (R00570, EC 2.7.4.6). Catalysed by nucleoside-diphosphate kinase: ndk.

## Adenine ribonucleotide biosynthesis, IMP => ADP,ATP (module M00049, complete in this genome)
1) IMP => N6-(1,2-Dicarboxyethyl)-AMP. GTP + IMP + L-Aspartate <=> GDP + Orthophosphate + N6-(1,2-Dicarboxyethyl)-AMP (R01135, EC 6.3.4.4). Catalysed by adenylosuccinate synthase: purA (CGRAC_0356).
2) N6-(1,2-Dicarboxyethyl)-AMP => AMP. N6-(1,2-Dicarboxyethyl)-AMP <=> Fumarate + AMP (R01083, EC 4.3.2.2). Catalysed by adenylosuccinate lyase: purB (CGRAC_0050).
3) AMP <=> ADP. ATP + AMP <=> 2 ADP (R00127, EC 2.7.4.3). Catalysed by adenylate kinase: adk (CGRAC_0993).
4) ADP <=> ATP. ATP + NDP <=> ADP + Nucleoside triphosphate (R00331, EC 2.7.4.6). Catalysed by nucleoside-diphosphate kinase: ndk.

## Pyrimidine deoxyribonucleotide biosynthesis, UDP => dTTP (module M00938, partly present)
1) UDP <=> dUDP. Reaction R02018 (nrdA, nrdB), as in step 7 of module M00053.
2) dUDP <=> dUTP. Reaction R02331 (ndk), as in step 8 of module M00053.
3) dUTP => dUMP. Reaction R02100. No gene is listed for this step.
4) dUMP => dTMP. 5,10-Methylenetetrahydrofolate + dUMP + NADPH + H+ <=> Tetrahydrofolate + dTMP + NADP+ (R06613, EC 2.1.1.148). Catalysed by thymidylate synthase (FAD): thyX (CGRAC_1527).
5) dTMP => dTDP. ATP + dTMP <=> ADP + dTDP (R02094, EC 2.7.4.9). Catalysed by dTMP kinase: tmk (CGRAC_1113).
6) dTDP <=> dTTP. ATP + dTDP <=> ADP + dTTP (R02093, EC 2.7.4.6). Catalysed by nucleoside-diphosphate kinase: ndk.

## Adenine ribonucleotide degradation, AMP => Urate (module M00958, partly present)
1) AMP => IMP. Reaction R00181. No gene is listed for this step.
2) IMP => Inosine. IMP + H2O <=> Inosine + Orthophosphate (R01126, EC 3.1.3.5). Catalysed by 5'/3'-nucleotidase: surE (CGRAC_0418).
3) From the substrate of step 1: AMP => Adenosine. AMP + H2O <=> Adenosine + Orthophosphate (R00183, EC 3.1.3.5). Catalysed by 5'/3'-nucleotidase: surE.
4) Adenosine => Inosine. Adenosine + H2O <=> Inosine + Ammonia (R01560, EC 3.5.4.4). Catalysed by purine-nucleoside/S-methyl-5'-thioadenosine phosphorylase / adenosine deaminase: CGRAC_0837.
5) Inosine <=> Hypoxanthine. Inosine + Orthophosphate <=> Hypoxanthine + alpha-D-Ribose 1-phosphate (R01863, EC 2.4.2.1). Catalysed by purine-nucleoside/S-methyl-5'-thioadenosine phosphorylase / adenosine deaminase: CGRAC_0837.
6) Hypoxanthine => Xanthine. Reaction R01768 or R01769. No gene is listed for this step.
7) Xanthine => Urate. Reaction R02103 or R02107. No gene is listed for this step.

## Guanine ribonucleotide degradation, GMP => Urate (module M00959, partly present)
1) GMP => Guanosine. GMP + H2O <=> Guanosine + Orthophosphate (R01227, EC 3.1.3.5). Catalysed by 5'/3'-nucleotidase: surE.
2) Guanosine <=> Guanine. Guanosine + Orthophosphate <=> Guanine + alpha-D-Ribose 1-phosphate (R02147, EC 2.4.2.1). Catalysed by purine-nucleoside/S-methyl-5'-thioadenosine phosphorylase / adenosine deaminase: CGRAC_0837.
3) Guanine => Xanthine. Reaction R01676. No gene is listed for this step.
4) Xanthine => Urate. Reaction R02103 or R02107. No gene is listed for this step.

## Further reactions
* Adenine <=> AMP. AMP + Diphosphate <=> Adenine + 5-Phospho-alpha-D-ribose 1-diphosphate (R00190, EC 2.4.2.7). Catalysed by adenine phosphoribosyltransferase: apt (CGRAC_1106).
* dGMP => Deoxyguanosine. dGMP + H2O <=> Deoxyguanosine + Orthophosphate (R01968, EC 3.1.3.5). Catalysed by 5'/3'-nucleotidase: surE.
* Guanine => GMP. GMP + Diphosphate <=> Guanine + 5-Phospho-alpha-D-ribose 1-diphosphate (R01229, EC 2.4.2.22). Catalysed by xanthine phosphoribosyltransferase: CGRAC_1023.
* dGMP <=> dGDP. ATP + dGMP <=> ADP + dGDP (R02090, EC 2.7.4.8). Catalysed by guanylate kinase: gmk.
* Uracil => UMP. UMP + Diphosphate <=> Uracil + 5-Phospho-alpha-D-ribose 1-diphosphate (R00966, EC 2.4.2.9). Catalysed by uracil phosphoribosyltransferase: upp (CGRAC_1182).
* UMP => Uridine. UMP + H2O <=> Uridine + Orthophosphate (R00963, EC 3.1.3.5). Catalysed by 5'/3'-nucleotidase: surE.
* CMP => Cytidine. CMP + H2O <=> Cytidine + Orthophosphate (R00511, EC 3.1.3.5). Catalysed by 5'/3'-nucleotidase: surE.
* dUMP => dUDP. ATP + dUMP <=> ADP + dUDP (R02098, EC 2.7.4.9). Catalysed by dTMP kinase: tmk.
* dUMP => Deoxyuridine. dUMP + H2O <=> Deoxyuridine + Orthophosphate (R02102, EC 3.1.3.5). Catalysed by 5'/3'-nucleotidase: surE.
* dCMP => Deoxycytidine. dCMP + H2O <=> Deoxycytidine + Orthophosphate (R01664, EC 3.1.3.5). Catalysed by 5'/3'-nucleotidase: surE.
* dCTP => dUTP. dCTP + H2O <=> dUTP + Ammonia (R02325, EC 3.5.4.13). Catalysed by dCTP deaminase: dcd (CGRAC_0108).
* dTMP => Thymidine. dTMP + H2O <=> Thymidine + Orthophosphate (R01569, EC 3.1.3.5). Catalysed by 5'/3'-nucleotidase: surE.
* dTTP => dTMP. dTTP + H2O <=> dTMP + Diphosphate (R11323, EC 3.6.1.-). Catalysed by nucleoside triphosphate pyrophosphatase: maf (CGRAC_0967).
* Adenosine <=> Adenine. Adenosine + Orthophosphate <=> Adenine + alpha-D-Ribose 1-phosphate (R01561, EC 2.4.2.1). Catalysed by purine-nucleoside/S-methyl-5'-thioadenosine phosphorylase / adenosine deaminase: CGRAC_0837.
* Xanthine => Xanthosine 5'-phosphate. Xanthosine 5'-phosphate + Diphosphate <=> Xanthine + 5-Phospho-alpha-D-ribose 1-diphosphate (R02142, EC 2.4.2.22). Catalysed by xanthine phosphoribosyltransferase: CGRAC_1023.
* Xanthosine 5'-phosphate => Xanthosine. Xanthosine 5'-phosphate + H2O <=> Xanthosine + Orthophosphate (R02719, EC 3.1.3.5). Catalysed by 5'/3'-nucleotidase: surE.
* ATP => dATP. ATP + Formate <=> dATP + CO2 + H2O (R11634, EC 1.1.98.6). Catalysed by ribonucleoside-triphosphate reductase (formate): nrdD2 (CGRAC_0504).
* GTP => dGTP. GTP + Formate <=> dGTP + CO2 + H2O (R11633, EC 1.1.98.6). Catalysed by ribonucleoside-triphosphate reductase (formate): nrdD2.
* UTP => UMP. UTP + H2O <=> UMP + Diphosphate (R00662, EC 3.6.1.-). Catalysed by nucleoside triphosphate pyrophosphatase: maf.
* UTP => dUTP. UTP + Formate <=> dUTP + CO2 + H2O (R11635, EC 1.1.98.6). Catalysed by ribonucleoside-triphosphate reductase (formate): nrdD2.
* CTP => CMP. CTP + H2O <=> CMP + Diphosphate (R00515, EC 3.6.1.-). Catalysed by nucleoside triphosphate pyrophosphatase: maf.
* CTP => dCTP. CTP + Formate <=> dCTP + CO2 + H2O (R11636, EC 1.1.98.6). Catalysed by ribonucleoside-triphosphate reductase (formate): nrdD2.
* XTP => Xanthosine 5'-phosphate. XTP + H2O <=> Xanthosine 5'-phosphate + Diphosphate (R02720, EC 3.6.1.66). Catalysed by XTP/dITP diphosphohydrolase: CGRAC_2054.
* dIDP <=> dITP. ATP + dIDP <=> ADP + dITP (R03530, EC 2.7.4.6). Catalysed by nucleoside-diphosphate kinase: ndk.
* dITP => 2'-Deoxyinosine 5'-phosphate. dITP + H2O <=> 2'-Deoxyinosine 5'-phosphate + Diphosphate (R03531, EC 3.6.1.66). Catalysed by XTP/dITP diphosphohydrolase: CGRAC_2054.
* 2'-Deoxyinosine 5'-phosphate => Deoxyinosine. 2'-Deoxyinosine 5'-phosphate + H2O <=> Deoxyinosine + Orthophosphate (R12958, EC 3.1.3.5). Catalysed by 5'/3'-nucleotidase: surE.
* IDP <=> ITP. ATP + IDP <=> ADP + ITP (R00722, EC 2.7.4.6). Catalysed by nucleoside-diphosphate kinase: ndk.
* dAMP <=> dADP. ATP + dAMP <=> ADP + dADP (R01547, EC 2.7.4.3). Catalysed by adenylate kinase: adk.
* dAMP => Deoxyadenosine. dAMP + H2O <=> Deoxyadenosine + Orthophosphate (R02088, EC 3.1.3.5). Catalysed by 5'/3'-nucleotidase: surE.

## Modules complete in this genome
* Adenine ribonucleotide biosynthesis, IMP => ADP,ATP (M00049)
* Guanine ribonucleotide biosynthesis, IMP => GDP,GTP (M00050)
* Pyrimidine ribonucleotide biosynthesis, UMP => UDP/UTP,CDP/CTP (M00052)
* Deoxyribonucleotide biosynthesis, ADP/GDP/CDP/UDP => dATP/dGTP/dCTP/dUTP (M00053)
